UDP-N-acetylmuramoyl-pentapeptide biosynthesis II (lysine-containing) in an organism or community that the file does not name
Subsystem of SRR22360819_bin.4 (ParkinsonLab/Chicken_microbiome), a genome-scale metabolic model of an organism or community that the file does not name. It holds 4 reactions and 5 genes.

1. Phosphoenolpyruvate:UDP-N-acetyl-D-glucosamine 1-carboxyvinyl-transferase (rxn00461_c0), EC 2.5.1.7
   Phosphoenolpyruvate + UDP-N-acetylglucosamine -> Phosphate + UDP-N-acetylglucosamine enolpyruvate  (cytosol)
   Genes: k141_100029_14952_16196

2. UDP-N-acetylmuramate:L-alanine ligase (ADP-forming) (rxn02286_c0), EC 6.3.2.8
   ATP + L-Alanine + UDP-MurNAc -> H+ + ADP + Phosphate + UDP-N-acetylmuramoyl-L-alanine  (cytosol)
   Genes: k141_100029_20466_21785 or k141_131432_11869_10559

3. UDP-N-acetylmuramoyl-L-alanine:D-glutamate ligase(ADP-forming) (rxn02008_c0), EC 6.3.2.9
   ATP + D-Glutamate + UDP-N-acetylmuramoyl-L-alanine -> H+ + ADP + Phosphate + UDP-N-acetylmuramoyl-L-alanyl-D-glutamate  (cytosol)
   Genes: k141_100029_12317_13660

4. UDP-N-acetylmuramoyl-L-alanyl-D-glutamate:L-lysine gamma-ligase (ADP-forming) (rxn02009_c0), EC 6.3.2.7
   ATP + UDP-N-acetylmuramoyl-L-alanyl-D-glutamate + L-Lysine -> H+ + ADP + Phosphate + UDP-N-acetylmuramoyl-L-alanyl-D-glutamyl-L-lysine  (cytosol)
   Genes: k141_100029_9901_11337